Transport, periplasmatic in Enterobacter asburiae L1 (part 1 of 2)
Subsystem of AGORA2 Enterobacter asburiae L1, a genome-scale metabolic model of Enterobacter asburiae L1, version 2.01. It holds 385 reactions.

- meso-2,6-Diaminoheptanedioate [extracellular space] ⇌ meso-2,6-Diaminoheptanedioate [periplasm]. meso-2,6-Diaminoheptanedioate diffusion extracellular to periplasm, no gene assigned.
- meso-2,6-Diaminoheptanedioate [periplasm] + H+ [periplasm] ⇌ meso-2,6-Diaminoheptanedioate [cytosol] + H+ [cytosol]. meso-2,6-Diaminoheptanedioate transport via proton symport, reversible, periplasmatic, no gene assigned.
- 2-Dehydro-3-deoxy-D-gluconate [extracellular space] ⇌ 2-Dehydro-3-deoxy-D-gluconate [periplasm]. 2-Dehydro-3-deoxy-D-gluconate diffusion extracellular to periplasm, no gene assigned.
- 2-Dehydro-3-deoxy-D-gluconate [periplasm] + H+ [periplasm] ⇌ 2-Dehydro-3-deoxy-D-gluconate [cytosol] + H+ [cytosol]. 2-dehydro-3-deoxy-D-gluconate transport via proton symport, reversible, periplasmatic, no gene assigned.
- (3,4-dihydroxyphenyl)acetate [extracellular space] ⇌ (3,4-dihydroxyphenyl)acetate [periplasm]. (3,4-dihydroxyphenyl)acetate diffusion extracellular to periplasm, no gene assigned.
- (3,4-dihydroxyphenyl)acetate [periplasm] + H+ [periplasm] ⇌ (3,4-dihydroxyphenyl)acetate [cytosol] + H+ [cytosol]. (3,4-dihydroxyphenyl)acetate transport in via proton symport reversible, periplasmatic, no gene assigned.
- 3-Hydroxyphenylacetate [extracellular space] ⇌ 3-Hydroxyphenylacetate [periplasm]. 3-Hydroxyphenylacetate diffusion extracellular to periplasm, no gene assigned.
- 3-Hydroxyphenylacetate [periplasm] + H+ [periplasm] ⇌ 3-Hydroxyphenylacetate [cytosol] + H+ [cytosol]. 3-Hydroxyphenylacetate transport in via proton symport reversible, periplasmatic, no gene assigned.
- Acetaldehyde [extracellular space] ⇌ Acetaldehyde [periplasm]. acetaldehyde diffusion extracellular to periplasm, no gene assigned.
- Acetaldehyde [periplasm] ⇌ Acetaldehyde [cytosol]. Acetaldehyde Reversible Transport, periplasmatic, no gene assigned.
- N-acetyl-D-glucosamine [extracellular space] ⇌ N-acetyl-D-glucosamine [periplasm]. N-acetyl-D-glucosamine diffusion extracellular to periplasm, no gene assigned.
- N-acetyl-D-glucosamine [periplasm] + H+ [periplasm] → N-acetyl-D-glucosamine [cytosol] + H+ [cytosol]. N-acetylglucosamine transport via proton symport irreversible, periplasmatic, no gene assigned.
- N-acetyl-D-glucosamine [periplasm] + Phosphoenolpyruvate [cytosol] → N-acetyl-D-glucosamine 6-phosphate(2-) [cytosol] + Pyruvate [cytosol]. N-Acetyl-D-glucosamine transport via PEP:Pyr PTS, periplasmatic, no gene assigned.
- (R)-Acetoin [extracellular space] ⇌ (R)-Acetoin [periplasm]. (R)-Acetoin diffusion extracellular to periplasm, no gene assigned.
- (R)-Acetoin [periplasm] ⇌ (R)-Acetoin [cytosol]. R acetoin diffusion, periplasmatic, no gene assigned.
- Acetate [extracellular space] ⇌ Acetate [periplasm]. acetate diffusion extracellular to periplasm, no gene assigned.
- Acetate [periplasm] ⇌ Acetate [cytosol]. acetate transporter, periplasmatic, no gene assigned.
- Adenosine [extracellular space] ⇌ Adenosine [periplasm]. Adenosine diffusion extracellular to periplasm, no gene assigned.
- Adenosine [periplasm] + H+ [periplasm] ⇌ Adenosine [cytosol] + H+ [cytosol]. Adenosine Transport Cnt3, periplasmatic, no gene assigned.
- Adenosylcobalamin [extracellular space] ⇌ Adenosylcobalamin [periplasm]. Adenosylcobalamin diffusion extracellular to periplasm, no gene assigned.
- Adenosylcobalamin [periplasm] + ATP [cytosol] + H2O [cytosol] → Adenosylcobalamin [cytosol] + ADP [cytosol] + H+ [cytosol] + phosphate [cytosol]. Adenosylcobalamin transport via ABC system, periplasmatic, no gene assigned.
- 2-Oxoglutarate [extracellular space] ⇌ 2-Oxoglutarate [periplasm]. 2-Oxoglutarate diffusion extracellular to periplasm, no gene assigned.
- 2-Oxoglutarate [periplasm] + H+ [periplasm] ⇌ 2-Oxoglutarate [cytosol] + H+ [cytosol]. 2-oxoglutarate reversible transport via symport, periplasmatic, no gene assigned.
- L-alanyl-L-aspartate [extracellular space] ⇌ L-alanyl-L-aspartate [periplasm]. L-alanyl-L-aspartate diffusion extracellular to periplasm, no gene assigned.
- L-alanyl-L-aspartate [periplasm] + ATP [cytosol] + H2O [cytosol] → ADP [cytosol] + L-alanyl-L-aspartate [cytosol] + H+ [cytosol] + phosphate [cytosol]. L-alanyl-L-aspartate transport via ABC system, periplasmatic, no gene assigned.
- L-alanyl-L-glutamine [extracellular space] ⇌ L-alanyl-L-glutamine [periplasm]. L-alanyl-L-glutamine diffusion extracellular to periplasm, no gene assigned.
- L-alanyl-L-glutamine [periplasm] + ATP [cytosol] + H2O [cytosol] → ADP [cytosol] + L-alanyl-L-glutamine [cytosol] + H+ [cytosol] + phosphate [cytosol]. L-alanyl-L-glutamine transport via ABC system, periplasmatic, no gene assigned.
- L-alanyl-L-glutamate [extracellular space] ⇌ L-alanyl-L-glutamate [periplasm]. L-alanyl-L-glutamate diffusion extracellular to periplasm, no gene assigned.
- L-alanyl-L-glutamate [periplasm] + ATP [cytosol] + H2O [cytosol] → ADP [cytosol] + L-alanyl-L-glutamate [cytosol] + H+ [cytosol] + phosphate [cytosol]. L-alanyl-L-glutamate transport via ABC system, periplasmatic, no gene assigned.
- L-alanylglycine [extracellular space] ⇌ L-alanylglycine [periplasm]. L-alanylglycine diffusion extracellular to periplasm, no gene assigned.
- L-alanylglycine [periplasm] + ATP [cytosol] + H2O [cytosol] → ADP [cytosol] + L-alanylglycine [cytosol] + H+ [cytosol] + phosphate [cytosol]. L-alanylglycine transport via ABC system, periplasmatic, no gene assigned.
- L-alanyl-L-histidine [extracellular space] ⇌ L-alanyl-L-histidine [periplasm]. L-alanyl-L-histidine diffusion extracellular to periplasm, no gene assigned.
- L-alanyl-L-histidine [periplasm] + ATP [cytosol] + H2O [cytosol] → ADP [cytosol] + L-alanyl-L-histidine [cytosol] + H+ [cytosol] + phosphate [cytosol]. L-alanyl-L-histidine transport via ABC system, periplasmatic, no gene assigned.
- L-alanyl-L-leucine [extracellular space] ⇌ L-alanyl-L-leucine [periplasm]. L-alanyl-L-leucine diffusion extracellular to periplasm, no gene assigned.
- L-alanyl-L-leucine [periplasm] + ATP [cytosol] + H2O [cytosol] → ADP [cytosol] + L-alanyl-L-leucine [cytosol] + H+ [cytosol] + phosphate [cytosol]. L-alanyl-L-leucine transport via ABC system, periplasmatic, no gene assigned.
- L-alanyl-L-threonine [extracellular space] ⇌ L-alanyl-L-threonine [periplasm]. L-alanyl-L-threonine diffusion extracellular to periplasm, no gene assigned.
- L-alanyl-L-threonine [periplasm] + ATP [cytosol] + H2O [cytosol] → ADP [cytosol] + L-alanyl-L-threonine [cytosol] + H+ [cytosol] + phosphate [cytosol]. L-alanyl-L-threonine transport via ABC system, periplasmatic, no gene assigned.
- D-alanine [extracellular space] ⇌ D-alanine [periplasm]. D-alanine diffusion extracellular to periplasm, no gene assigned.
- D-alanine [periplasm] + H+ [periplasm] ⇌ D-alanine [cytosol] + H+ [cytosol]. D-Alanine Transport via Proton Symport, periplasmatic, no gene assigned.
- L-alanine [extracellular space] ⇌ L-alanine [periplasm]. L-alanine diffusion extracellular to periplasm, no gene assigned.
- L-alanine [periplasm] + H+ [periplasm] → L-alanine [cytosol] + H+ [cytosol]. L-alanine transport in via proton symport, periplasmatic, no gene assigned.
- L-alanine [periplasm] + Sodium [periplasm] ⇌ L-alanine [cytosol] + Sodium [cytosol]. Alanine-Sodium symporter, periplasmatic, no gene assigned.
- Allantoin [extracellular space] ⇌ Allantoin [periplasm]. Allantoin diffusion extracellular to periplasm, no gene assigned.
- Allantoin [periplasm] + H+ [periplasm] ⇌ Allantoin [cytosol] + H+ [cytosol]. Allatoin transport in via proton symport, periplasmatic, no gene assigned.
- L-arabinose [extracellular space] ⇌ L-arabinose [periplasm]. L-arabinose diffusion extracellular to periplasm, no gene assigned.
- L-arabinose [periplasm] + ATP [cytosol] + H2O [cytosol] → ADP [cytosol] + L-arabinose [cytosol] + H+ [cytosol] + phosphate [cytosol]. L-arabinose transport via ABC system, periplasmatic (EC 3.6.3.17), no gene assigned.
- Arbutin [extracellular space] ⇌ Arbutin [periplasm]. Arbutin diffusion extracellular to periplasm, no gene assigned.
- Arbutin [periplasm] + Phosphoenolpyruvate [cytosol] → Arbutin 6-phosphate [cytosol] + Pyruvate [cytosol]. arbutin transport via PEP:Pyr PTS, periplasmatic, no gene assigned.
- L-arginine [extracellular space] ⇌ L-arginine [periplasm]. L-arginine diffusion extracellular to periplasm, no gene assigned.
- L-arginine [periplasm] + ATP [cytosol] + H2O [cytosol] → ADP [cytosol] + L-arginine [cytosol] + H+ [cytosol] + phosphate [cytosol]. L-arginine transport via ABC system, periplasmatic (EC 3.6.3.21), no gene assigned.
- L-arginine [periplasm] + Ornithine [cytosol] ⇌ L-arginine [cytosol] + Ornithine [periplasm]. Y+Lat2 Utilized Transport, periplasmatic, no gene assigned.
- ATP [cytosol] + H2O [cytosol] + Ornithine [periplasm] → ADP [cytosol] + H+ [cytosol] + Ornithine [cytosol] + phosphate [cytosol]. ornithine transport via ABC system, periplasmatic (EC 3.6.3.21), no gene assigned.
- Ornithine [cytosol] + Putrescine [periplasm] ⇌ Ornithine [periplasm] + Putrescine [cytosol]. putrescine/ornithine antiporter, periplasmatic, no gene assigned.
- Ornithine [extracellular space] ⇌ Ornithine [periplasm]. Ornithine diffusion extracellular to periplasm, no gene assigned.
- arsenite [extracellular space] ⇌ arsenite [periplasm]. arsenite diffusion extracellular to periplasm, no gene assigned.
- arsenite [periplasm] ⇌ arsenite [cytosol]. arsenite transport via diffusion, periplasmatic, no gene assigned.
- arsenate [extracellular space] ⇌ arsenate [periplasm]. arsenate diffusion extracellular to periplasm, no gene assigned.
- arsenate [periplasm] ⇌ arsenate [cytosol]. Arsenate transport via permease, periplasmatic, no gene assigned.
- L-aspartate [extracellular space] ⇌ L-aspartate [periplasm]. L-aspartate diffusion extracellular to periplasm, no gene assigned.
- L-aspartate [periplasm] + ATP [cytosol] + H2O [cytosol] → ADP [cytosol] + L-aspartate [cytosol] + H+ [cytosol] + phosphate [cytosol]. L-aspartate transport via ABC system, periplasmatic (EC 3.6.3.21), no gene assigned.
- L-aspartate [periplasm] + 2 H+ [periplasm] → L-aspartate [cytosol] + 2 H+ [cytosol]. Aspartate transport via proton symport (2 H) irreversible, periplasmatic, no gene assigned.
- L-aspartate [periplasm] + 3 H+ [periplasm] → L-aspartate [cytosol] + 3 H+ [cytosol]. L-asparate transport via proton symport (3 H), periplasmatic, no gene assigned.
- L-aspartate [periplasm] + H+ [periplasm] → L-aspartate [cytosol] + H+ [cytosol]. L-aspartate transport in via proton symport, periplasmatic, no gene assigned.
- (R)-3-hydroxybutyrate [extracellular space] ⇌ (R)-3-hydroxybutyrate [periplasm]. (R)-3-hydroxybutyrate diffusion extracellular to periplasm, no gene assigned.
- (R)-3-hydroxybutyrate [periplasm] ⇌ (R)-3-hydroxybutyrate [cytosol]. Transport of (R)-3-hydroxybutanoate [extraorganism-cytosol](passive), periplasmatic, no gene assigned.
- R R 2 3 Butanediol [extracellular space] ⇌ R R 2 3 Butanediol [periplasm]. R 2 3 Butanediol diffusion extracellular to periplasm, no gene assigned.
- R R 2 3 Butanediol [cytosol] ⇌ R R 2 3 Butanediol [periplasm]. R R butanediol transport inout via diffusion reversible, periplasmatic, no gene assigned.
- butanesulfonate [extracellular space] ⇌ butanesulfonate [periplasm]. butanesulfonate diffusion extracellular to periplasm, no gene assigned.
- ATP [cytosol] + butanesulfonate [periplasm] + H2O [cytosol] → ADP [cytosol] + butanesulfonate [cytosol] + H+ [cytosol] + phosphate [cytosol]. butanesulfonate transport via ABC system, periplasmatic, no gene assigned.
- Benzamide [periplasm] + H+ [periplasm] ⇌ Benzamide [cytosol] + H+ [cytosol]. Benzamide transport via proton symport, periplasm, no gene assigned.
- benzoate [cytosol] → benzoate [periplasm]. beta-glucuronidase reaction product export Benzoate, periplasmatic, no gene assigned.
- benzoate [extracellular space] ⇌ benzoate [periplasm]. benzoate diffusion extracellular to periplasm, no gene assigned.
- calcium(2+) [extracellular space] ⇌ calcium(2+) [periplasm]. calcium(2+) diffusion extracellular to periplasm (EC 3.6.3.8), no gene assigned.
- calcium(2+) [periplasm] + H+ [cytosol] → calcium(2+) [cytosol] + H+ [periplasm]. Calcium transport via proton antiport, irreversible, periplasmatic, no gene assigned.
- Cob(I)alamin [extracellular space] ⇌ Cob(I)alamin [periplasm]. Cob(I)alamin diffusion extracellular to periplasm, no gene assigned.
- ATP [cytosol] + Cob(I)alamin [periplasm] + H2O [cytosol] → ADP [cytosol] + Cob(I)alamin [cytosol] + H+ [cytosol] + phosphate [cytosol]. Cob(1)alamin transport via ABC system, periplasmatic (EC 3.6.3.33), no gene assigned.
- Cob(II)alamin [extracellular space] ⇌ Cob(II)alamin [periplasm]. Cob(II)alamin diffusion extracellular to periplasm, no gene assigned.
- ATP [cytosol] + Cob(II)alamin [periplasm] + H2O [cytosol] → ADP [cytosol] + Cob(II)alamin [cytosol] + H+ [cytosol] + phosphate [cytosol]. Cob(II)alamin transport via ABC system, periplasmatic, no gene assigned.
- ATP [cytosol] + Cadmium [cytosol] + H2O [cytosol] → ADP [cytosol] + Cadmium [periplasm] + H+ [cytosol] + phosphate [cytosol]. cadmium transport out via ABC system, periplasmatic, no gene assigned.
- Cadmium [extracellular space] ⇌ Cadmium [periplasm]. Cadmium diffusion extracellular to periplasm, no gene assigned.
- cellobiose [extracellular space] ⇌ cellobiose [periplasm]. cellobiose diffusion extracellular to periplasm, no gene assigned.
- cellobiose [periplasm] + Phosphoenolpyruvate [cytosol] → 6-Phospho-beta-D-glucosyl-(1,4)-D-glucose [cytosol] + Pyruvate [cytosol]. cellobiose transport via PEPPyr PTS, periplasmatic, no gene assigned.
- L-cysteinylglycine [extracellular space] ⇌ L-cysteinylglycine [periplasm]. L-cysteinylglycine diffusion extracellular to periplasm, no gene assigned.
- ATP [cytosol] + L-cysteinylglycine [periplasm] + H2O [cytosol] → ADP [cytosol] + L-cysteinylglycine [cytosol] + H+ [cytosol] + phosphate [cytosol]. L-cysteinylglycine transport via ABC system, periplasmatic, no gene assigned.
- Choline [extracellular space] ⇌ Choline [periplasm]. Choline diffusion extracellular to periplasm, no gene assigned.
- Choline [periplasm] + H+ [periplasm] ⇌ Choline [cytosol] + H+ [cytosol]. choline transport via proton symport, reversible, periplasmatic, no gene assigned.
- Citrate [extracellular space] ⇌ Citrate [periplasm]. Citrate diffusion extracellular to periplasm, no gene assigned.
- Citrate [periplasm] + H+ [periplasm] → Citrate [cytosol] + H+ [cytosol]. citrate transport in via proton symport, periplasmatic, no gene assigned.
- Citrate [periplasm] + Succinate [cytosol] ⇌ Citrate [cytosol] + Succinate [periplasm]. Citrate transport via succinate antiport, periplasmatic, no gene assigned.
- 2 H+ [periplasm] + Succinate [periplasm] → 2 H+ [cytosol] + Succinate [cytosol]. succinate transport via proton symport (2 H), periplasmatic, no gene assigned.
- Succinate [cytosol] ⇌ Succinate [periplasm]. Succinate transport via diffusion, periplasmatic, no gene assigned.
- 3 H+ [periplasm] + Succinate [periplasm] → 3 H+ [cytosol] + Succinate [cytosol]. Succintate transport via proton symport (3 H), periplasmatic, no gene assigned.
- Succinate [extracellular space] ⇌ Succinate [periplasm]. Succinate diffusion extracellular to periplasm, no gene assigned.
- Chloride [extracellular space] ⇌ Chloride [periplasm]. Chloride diffusion extracellular to periplasm, no gene assigned.
- Chloride [periplasm] ⇌ Chloride [cytosol]. Major Facilitator(MFS) TCDB:2.A.1.14.6, periplasmatic, no gene assigned.
- CO2 [extracellular space] ⇌ CO2 [periplasm]. carbon dioxide diffusion extracellular to periplasm, no gene assigned.
- CO2 [periplasm] ⇌ CO2 [cytosol]. CO2 Transporter via Diffusion, periplasmatic, no gene assigned.
- Co2+ [extracellular space] ⇌ Co2+ [periplasm]. Co2+ diffusion extracellular to periplasm, no gene assigned.
- Co2+ [cytosol] ⇌ Co2+ [periplasm]. cobalt transport in/out via permease (no H+), periplasmatic, no gene assigned.
- cytosine [extracellular space] ⇌ cytosine [periplasm]. cytosine diffusion extracellular to periplasm, no gene assigned.
- cytosine [periplasm] + H+ [periplasm] → cytosine [cytosol] + H+ [cytosol]. cytosine transport in via proton symport, periplasmatic, no gene assigned.
- Cu2+ [extracellular space] ⇌ Cu2+ [periplasm]. Cu2+ diffusion extracellular to periplasm, no gene assigned.
- ATP [cytosol] + Cu2+ [periplasm] + H2O [cytosol] → ADP [cytosol] + Cu2+ [cytosol] + H+ [cytosol] + phosphate [cytosol]. Copper transport via ABC system, periplasmatic, no gene assigned.
- ATP [cytosol] + Cu2+ [cytosol] + H2O [cytosol] → ADP [cytosol] + Cu2+ [periplasm] + H+ [cytosol] + phosphate [cytosol]. Copper export via ATPase, periplasmatic, no gene assigned.
- Cyanate [extracellular space] ⇌ Cyanate [periplasm]. Cyanate diffusion extracellular to periplasm, no gene assigned.
- Cyanate [periplasm] + H+ [periplasm] → Cyanate [cytosol] + H+ [cytosol]. Cyanate transport via proton symport, periplasmatic, no gene assigned.
- Cytidine [extracellular space] ⇌ Cytidine [periplasm]. Cytidine diffusion extracellular to periplasm, no gene assigned.
- Cytidine [periplasm] + H+ [periplasm] ⇌ Cytidine [cytosol] + H+ [cytosol]. Cytidine Transport in via Proton Symport, Reversible, periplasmatic, no gene assigned.
- Diacetyl [cytosol] + H+ [periplasm] → Diacetyl [periplasm] + H+ [cytosol]. diacetyl transport out via proton antiport, periplasmatic, no gene assigned.
- Diacetyl [extracellular space] ⇌ Diacetyl [periplasm]. Diacetyl diffusion extracellular to periplasm, no gene assigned.
- 2-deoxyadenosine [extracellular space] ⇌ 2-deoxyadenosine [periplasm]. 2-deoxyadenosine diffusion extracellular to periplasm, no gene assigned.
- 2-deoxyadenosine [periplasm] + H+ [periplasm] ⇌ 2-deoxyadenosine [cytosol] + H+ [cytosol]. deoxyadenosine transport in via proton symport reversible, periplasmatic, no gene assigned.
- Deoxycytidine [extracellular space] ⇌ Deoxycytidine [periplasm]. Deoxycytidine diffusion extracellular to periplasm, no gene assigned.
- Deoxycytidine [periplasm] + H+ [periplasm] ⇌ Deoxycytidine [cytosol] + H+ [cytosol]. deoxycytidine transport in via proton symport reversible, periplasmatic, no gene assigned.
- laurate [extracellular space] ⇌ laurate [periplasm]. laurate diffusion extracellular to periplasm, no gene assigned.
- laurate [periplasm] ⇌ laurate [cytosol]. Fatty acid (dodecanoate) transport via facilitated irreversible diffusion, periplasmatic, no gene assigned.
- Deoxyguanosine [extracellular space] ⇌ Deoxyguanosine [periplasm]. Deoxyguanosine diffusion extracellular to periplasm, no gene assigned.
- Deoxyguanosine [periplasm] + H+ [periplasm] → Deoxyguanosine [cytosol] + H+ [cytosol]. deoxyguanosine transport in via proton symport, periplasmatic, no gene assigned.
- Deoxyinosine [extracellular space] ⇌ Deoxyinosine [periplasm]. Deoxyinosine diffusion extracellular to periplasm, no gene assigned.
- Deoxyinosine [periplasm] + H+ [periplasm] → Deoxyinosine [cytosol] + H+ [cytosol]. deoxyinosine transport in via proton symport, periplasmatic, no gene assigned.
- 2-deoxy-D-ribose [extracellular space] ⇌ 2-deoxy-D-ribose [periplasm]. 2-deoxy-D-ribose diffusion extracellular to periplasm, no gene assigned.
- ATP [cytosol] + 2-deoxy-D-ribose [periplasm] + H2O [cytosol] → ADP [cytosol] + 2-deoxy-D-ribose [cytosol] + H+ [cytosol] + phosphate [cytosol]. Deoxyribose transport via ABC system, periplasmatic, no gene assigned.
- Deoxyuridine [extracellular space] ⇌ Deoxyuridine [periplasm]. Deoxyuridine diffusion extracellular to periplasm, no gene assigned.
- Deoxyuridine [periplasm] + H+ [periplasm] → Deoxyuridine [cytosol] + H+ [cytosol]. deoxyuridine transport in via proton symport, periplasmatic, no gene assigned.
- ethanesulfonate [extracellular space] ⇌ ethanesulfonate [periplasm]. ethanesulfonate diffusion extracellular to periplasm, no gene assigned.
- ATP [cytosol] + ethanesulfonate [periplasm] + H2O [cytosol] → ADP [cytosol] + ethanesulfonate [cytosol] + H+ [cytosol] + phosphate [cytosol]. ethanesulfonate transport via ABC system, periplasmatic, no gene assigned.
- Ethanol [extracellular space] ⇌ Ethanol [periplasm]. ethanol diffusion extracellular to periplasm, no gene assigned.
- Ethanol [periplasm] + H+ [periplasm] ⇌ Ethanol [cytosol] + H+ [cytosol]. ethanol reversible transport via proton symport, periplasmatic, no gene assigned.
- Fe2+ [extracellular space] ⇌ Fe2+ [periplasm]. Fe2+ diffusion extracellular to periplasm, no gene assigned.
- ATP [cytosol] + Fe2+ [periplasm] + H2O [cytosol] → ADP [cytosol] + Fe2+ [cytosol] + H+ [cytosol] + phosphate [cytosol]. iron (II) transport via ABC system, periplasmatic, no gene assigned.
- Fe3+ [extracellular space] ⇌ Fe3+ [periplasm]. Fe3+ diffusion extracellular to periplasm, no gene assigned.
- ATP [cytosol] + Fe3+ [periplasm] + H2O [cytosol] → ADP [cytosol] + Fe3+ [cytosol] + H+ [cytosol] + phosphate [cytosol]. iron (III) transport via ABC system, periplasmatic (EC 3.6.3.30), no gene assigned.
- Fe3+ [periplasm] → Fe3+ [cytosol]. iron III transport, periplasmatic, no gene assigned.
- Ferrichrome [extracellular space] ⇌ Ferrichrome [periplasm]. Ferrichrome diffusion extracellular to periplasm, no gene assigned.
- ATP [cytosol] + Ferrichrome [periplasm] + H2O [cytosol] → ADP [cytosol] + Ferrichrome [cytosol] + H+ [cytosol] + phosphate [cytosol]. Ferrichrome transport via ABC module, periplasmatic (EC 3.6.3.34), no gene assigned.
- Formate [extracellular space] ⇌ Formate [periplasm]. Formate diffusion extracellular to periplasm, no gene assigned.
- Formate [periplasm] + H+ [periplasm] ⇌ Formate [cytosol] + H+ [cytosol]. formate transport in via proton symport, periplasmatic, no gene assigned.
- D-Fructose [extracellular space] ⇌ D-Fructose [periplasm]. D-Fructose diffusion extracellular to periplasm, no gene assigned.
- D-Fructose [periplasm] + Phosphoenolpyruvate [cytosol] → D-Fructose 1-phosphate [cytosol] + Pyruvate [cytosol]. D-fructose transport via PEP:Pyr PTS, periplasmatic, no gene assigned.
- L-Fucose 1-phosphate [extracellular space] ⇌ L-Fucose 1-phosphate [periplasm]. L-Fucose 1-phosphate diffusion extracellular to periplasm, no gene assigned.
- L-Fucose 1-phosphate [periplasm] + 2 phosphate [cytosol] ⇌ L-Fucose 1-phosphate [cytosol] + 2 phosphate [periplasm]. Fucose 1-phosphate transport via phosphate antiport, periplasmatic, no gene assigned.
- Fumarate [extracellular space] ⇌ Fumarate [periplasm]. Fumarate diffusion extracellular to periplasm, no gene assigned.
- Fumarate [periplasm] + 2 H+ [periplasm] → Fumarate [cytosol] + 2 H+ [cytosol]. Fumarate transport via proton symport (2 H), periplasmatic, no gene assigned.
- Fumarate [periplasm] + H+ [periplasm] ⇌ Fumarate [cytosol] + H+ [cytosol]. fumarate reversible transport via symport, periplasmatic, no gene assigned.
- D-Glucose 6-phosphate [extracellular space] ⇌ D-Glucose 6-phosphate [periplasm]. D-Glucose 6-phosphate diffusion extracellular to periplasm, no gene assigned.
- D-Glucose 6-phosphate [periplasm] + 2 phosphate [cytosol] → D-Glucose 6-phosphate [cytosol] + 2 phosphate [periplasm]. Glucose-6-phosphate transport via phosphate antiport, periplasmatic, no gene assigned.
- D-Galactonate [extracellular space] ⇌ D-Galactonate [periplasm]. D-Galactonate diffusion extracellular to periplasm, no gene assigned.
- D-Galactonate [periplasm] + H+ [periplasm] ⇌ D-Galactonate [cytosol] + H+ [cytosol]. D-galactonate transport via proton symport, reversible, periplasmatic, no gene assigned.
- D-Galactarate [extracellular space] ⇌ D-Galactarate [periplasm]. D-Galactarate diffusion extracellular to periplasm, no gene assigned.
- D-Galactarate [periplasm] + H+ [periplasm] ⇌ D-Galactarate [cytosol] + H+ [cytosol]. galactarate transport in via proton symport, periplasmatic, no gene assigned.
- galactitol [extracellular space] ⇌ galactitol [periplasm]. galactitol diffusion extracellular to periplasm, no gene assigned.
- galactitol [periplasm] + Phosphoenolpyruvate [cytosol] → Galactitol 1-phosphate [cytosol] + Pyruvate [cytosol]. Galactitol transport via PEP:Pyr PTS, periplasmatic, no gene assigned.
- D-Galacturonate [cytosol] + H+ [cytosol] ⇌ D-Galacturonate [periplasm] + H+ [periplasm]. galacturonate transport in via proton symport, periplasmatic, no gene assigned.
- D-Galacturonate [extracellular space] ⇌ D-Galacturonate [periplasm]. D-Galacturonate diffusion extracellular to periplasm, no gene assigned.
- D-Galactose [extracellular space] ⇌ D-Galactose [periplasm]. D-Galactose diffusion extracellular to periplasm, no gene assigned.
- ATP [cytosol] + D-Galactose [periplasm] + H2O [cytosol] → ADP [cytosol] + D-Galactose [cytosol] + H+ [cytosol] + phosphate [cytosol]. D-galactose transport via ABC system, periplasmatic (EC 3.6.3.17), no gene assigned.
- D-Galactose [periplasm] + 2 H+ [periplasm] ⇌ D-Galactose [cytosol] + 2 H+ [cytosol]. D-Galactose Transport via Proton Symport, periplasmatic, no gene assigned.
- D-Glucosamine [extracellular space] ⇌ D-Glucosamine [periplasm]. D-Glucosamine diffusion extracellular to periplasm, no gene assigned.
- D-Glucosamine [periplasm] + Phosphoenolpyruvate [cytosol] → D-Glucosamine 6-phosphate [cytosol] + Pyruvate [cytosol]. D-glucosamine transport via PEP:Pyr PTS, periplasmatic, no gene assigned.
- D-Glucosamine [periplasm] + H+ [periplasm] ⇌ D-Glucosamine [cytosol] + H+ [cytosol]. glucosamine transport (proton symport), periplasmatic, no gene assigned.
- glycolaldehyde [extracellular space] ⇌ glycolaldehyde [periplasm]. glycolaldehyde diffusion extracellular to periplasm, no gene assigned.
- glycolaldehyde [periplasm] ⇌ glycolaldehyde [cytosol]. Glycoaldehydye reversible transport, periplasmatic, no gene assigned.
- D-gluconate [extracellular space] ⇌ D-gluconate [periplasm]. D-gluconate diffusion extracellular to periplasm, no gene assigned.
- D-gluconate [periplasm] + H+ [periplasm] ⇌ D-gluconate [cytosol] + H+ [cytosol]. D-gluconate transport via proton symport, reversible, periplasmatic, no gene assigned.
- D-glucarate(2-) [extracellular space] ⇌ D-glucarate(2-) [periplasm]. D-glucarate(2-) diffusion extracellular to periplasm, no gene assigned.
- D-glucarate(2-) [periplasm] + H+ [periplasm] ⇌ D-glucarate(2-) [cytosol] + H+ [cytosol]. glucarate transport in via proton symport, periplasmatic, no gene assigned.
- D-glucuronate [extracellular space] ⇌ D-glucuronate [periplasm]. D-glucuronate diffusion extracellular to periplasm, no gene assigned.
- D-glucuronate [periplasm] + H+ [periplasm] ⇌ D-glucuronate [cytosol] + H+ [cytosol]. glucuronate transport in via proton symport, periplasmatic, no gene assigned.
- D-glucose [extracellular space] ⇌ D-glucose [periplasm]. D-glucose diffusion extracellular to periplasm, no gene assigned.
- ATP [cytosol] + D-glucose [periplasm] + H2O [cytosol] → ADP [cytosol] + D-glucose [cytosol] + H+ [cytosol] + phosphate [cytosol]. D-glucose transport via ABC system, periplasmatic (EC 3.6.3.17), no gene assigned.
- D-glucose [periplasm] + Phosphoenolpyruvate [cytosol] → D-Glucose 6-phosphate [cytosol] + Pyruvate [cytosol]. D-glucose transport via PEP:Pyr PTS, periplasmatic, no gene assigned.
- L-glutamine [extracellular space] ⇌ L-glutamine [periplasm]. L-glutamine diffusion extracellular to periplasm, no gene assigned.
- ATP [cytosol] + L-glutamine [periplasm] + H2O [cytosol] → ADP [cytosol] + L-glutamine [cytosol] + H+ [cytosol] + phosphate [cytosol]. L-glutamine transport via ABC system, periplasmatic (EC 3.6.3.21), no gene assigned.
- L-glutamate [extracellular space] ⇌ L-glutamate [periplasm]. L-glutamate diffusion extracellular to periplasm, no gene assigned.
- ATP [cytosol] + L-glutamate [periplasm] + H2O [cytosol] → ADP [cytosol] + L-glutamate [cytosol] + H+ [cytosol] + phosphate [cytosol]. L-glutamate transport via ABC system, periplasmatic (EC 3.6.3.21), no gene assigned.
- L-glutamate [periplasm] + H+ [periplasm] ⇌ L-glutamate [cytosol] + H+ [cytosol]. L-glutamate transport via proton symport, reversible, periplasmatic, no gene assigned.
- L-glutamate [periplasm] + Sodium [periplasm] → L-glutamate [cytosol] + Sodium [cytosol]. Major Facilitator (Mfs) Tcdb:2.A.18.6.3, periplasmatic, no gene assigned.
- Glycyl-L-asparagine [extracellular space] ⇌ Glycyl-L-asparagine [periplasm]. Glycyl-L-asparagine diffusion extracellular to periplasm, no gene assigned.
- ATP [cytosol] + Glycyl-L-asparagine [periplasm] + H2O [cytosol] → ADP [cytosol] + Glycyl-L-asparagine [cytosol] + H+ [cytosol] + phosphate [cytosol]. Glycyl-L-asparagine transport via ABC system, periplasmatic, no gene assigned.
- Glycyl-L-aspartate [extracellular space] ⇌ Glycyl-L-aspartate [periplasm]. Glycyl-L-aspartate diffusion extracellular to periplasm, no gene assigned.
- ATP [cytosol] + Glycyl-L-aspartate [periplasm] + H2O [cytosol] → ADP [cytosol] + Glycyl-L-aspartate [cytosol] + H+ [cytosol] + phosphate [cytosol]. Glycyl-L-aspartate transport via ABC system, periplasmatic, no gene assigned.
- glycine betaine [extracellular space] ⇌ glycine betaine [periplasm]. glycine betaine diffusion extracellular to periplasm, no gene assigned.
- ATP [cytosol] + glycine betaine [periplasm] + H2O [cytosol] → ADP [cytosol] + glycine betaine [cytosol] + H+ [cytosol] + phosphate [cytosol]. Glycine betaine transport via ABC system, periplasmatic, no gene assigned.
- Glycerol 3-phosphate [extracellular space] ⇌ Glycerol 3-phosphate [periplasm]. Glycerol 3-phosphate diffusion extracellular to periplasm, no gene assigned.
- ATP [cytosol] + Glycerol 3-phosphate [periplasm] + H2O [cytosol] → ADP [cytosol] + Glycerol 3-phosphate [cytosol] + H+ [cytosol] + phosphate [cytosol]. sn-Glycerol 3-phosphate transport via ABC system, periplasmatic (EC 3.6.3.20), no gene assigned.
- Glycerol 3-phosphate [periplasm] + H+ [periplasm] → Glycerol 3-phosphate [cytosol] + H+ [cytosol]. glycerol-3-phosphate transport in via proton symport irreversible, periplasmatic, no gene assigned.
- Gly-Cys [extracellular space] ⇌ Gly-Cys [periplasm]. Gly-Cys diffusion extracellular to periplasm, no gene assigned.
- ATP [cytosol] + Gly-Cys [periplasm] + H2O [cytosol] → ADP [cytosol] + Gly-Cys [cytosol] + H+ [cytosol] + phosphate [cytosol]. Gly-Cys ABC transporter, periplasmatic, no gene assigned.
- Glycerol [extracellular space] ⇌ Glycerol [periplasm]. Glycerol diffusion extracellular to periplasm, no gene assigned.
- Glycerol [cytosol] ⇌ Glycerol [periplasm]. Glycerol Transport via Channel, periplasmatic, no gene assigned.
- Glycyl-L-glutamine [extracellular space] ⇌ Glycyl-L-glutamine [periplasm]. Glycyl-L-glutamine diffusion extracellular to periplasm, no gene assigned.
- ATP [cytosol] + Glycyl-L-glutamine [periplasm] + H2O [cytosol] → ADP [cytosol] + Glycyl-L-glutamine [cytosol] + H+ [cytosol] + phosphate [cytosol]. Glycyl-L-glutamine transport via ABC system, periplasmatic, no gene assigned.